Protocatechuate branch of beta-ketoadipate pathway in Corynebacterium glutamicum ATCC 13032
Subsystem of Corynebacterium glutamicum ATCC 13032 SEED model (ModelSEED/ProjectNotebooks), a genome-scale metabolic model of Corynebacterium glutamicum ATCC 13032. It holds 3 reactions and 6 genes.

1. 4-Carboxymuconolactone carboxy-lyase (rxn02483), EC 4.1.1.44
   H+ + 4-Carboxymuconolactone → CO2 + 3-oxoadipate-enol-lactone  (cytosol)
   Genes: (peg.1005) or (peg.2420)

2. Protocatechuate:oxygen 3,4-oxidoreductase (decyclizing) (rxn01192), EC 1.13.11.3
   O2 + Protocatechuate → 2 H+ + 3-Carboxy-cis,cis-muconate  (cytosol)
   Genes: peg.2422 and peg.2423

3. 2-Carboxy-2,5-dihydro-5-oxofuran-2-acetate lyase (decyclizing) (rxn02369), EC 5.5.1.2
   4-Carboxymuconolactone ⇌ H+ + 3-Carboxy-cis,cis-muconate  (cytosol)
   Genes: (peg.1707) or (peg.2421)